Organism: Mus musculus
Category: Metabolite Pathway / Metabolic
Propagated by homology from PW040989

Description
A triglyceride (TG, triacylglycerol, TAG, or triacylglyceride) is an ester derived from glycerol and three fatty acids. Triglycerides are the main constituents of body fat in humans and other animals, as well as vegetable fat. They are also present in the blood to enable the bidirectional transference of adipose fat and blood glucose from the liver, and are a major component of human skin oils. (Wikipedia) De novo biosynthesis of triglycerides is also known as the phosphatidic acid pathway, and it is mainly associated with the liver and adipose tissue. All membrane-localized enzymes are coloured dark green in the image. First, dihydroxyacetone phosphate (or glycerone phosphate) from glycolysis is used by the cytosolic enzyme glycerol-3-phosphate dehydrogenase [NAD(+)] to synthesize sn-glycerol 3-phosphate. Second, the mitochondrial outer membrane enzyme glycerol-3-phosphate acyltransferase esterifies an acyl-group to the sn-1 position of sn-glycerol 3-phosphate to form 1-acyl-sn-glycerol 3-phosphate (lysophosphatidic acid or LPA). The next three steps are localized to the endoplasmic reticulum membrane. The enzyme 1-acyl-sn-glycerol-3-phosphate acyltransferase converts LPA into phosphatidic acid (1,2-diacyl-sn-glycerol 3-phosphate) by esterifying an acyl-group to the sn-2 position of the glycerol backbone. Next, magnesium-dependent phosphatidate phosphatase catalyzes the conversion of phosphatidic acid into diacylglycerol. Last, the enzyme diacylglycerol O-acyltransferase synthesizes triacylglycerol from diacylglycerol and a fatty acyl-CoA.

Proteins
Glycerol-3-phosphate dehydrogenase [NAD(+)], cytoplasmic (Gpd1, P13707)

Metabolites
Anteisoheneicosanoyl-CoA; Coenzyme A; DG(i-20:0/19:0/0:0); Dihydroxyacetone phosphate; Glycerol 3-phosphate; Hydrogen Ion; Isoeicosanoyl-CoA; LysoPA(i-20:0/0:0); NAD; NADH; Nonadecanoyl-CoA; PA(i-20:0/19:0); Phosphate; TG(i-20:0/19:0/a-21:0); Water

Reactions among these elements
1. Dihydroxyacetone phosphate + NADH => Glycerol 3-phosphate + NAD; enzyme: Glycerol-3-phosphate dehydrogenase [NAD(+)], cytoplasmic (Gpd1)
2. Isoeicosanoyl-CoA + Glycerol 3-phosphate => Coenzyme A + LysoPA(i-20:0/0:0); enzyme: Glycerol-3-phosphate acyltransferase (Gpam)
3. LysoPA(i-20:0/0:0) + Nonadecanoyl-CoA => Coenzyme A + PA(i-20:0/19:0); enzyme: 1-Acyl-sn-glycerol-3-phosphate acyltransferase (Agpat2)
4. PA(i-20:0/19:0) + Water => DG(i-20:0/19:0/0:0) + Phosphate; enzyme: Phosphatidate phosphatase (Lpin1)
5. DG(i-20:0/19:0/0:0) + Anteisoheneicosanoyl-CoA => TG(i-20:0/19:0/a-21:0) + Coenzyme A; enzyme: Diacylglycerol O-acyltransferase

References
PMID 3027100, PMID 3755721, PMID 3015943, PMID 1721057, PMID 16682971, PMID 16141072, PMID 9299423, PMID 14656967, PMID 15367102, PMID 11792863, PMID 11138012, PMID 9789033

Pathway: De Novo Triacylglycerol Biosynthesis TG(i-20:0/19:0/a-21:0) (SMP0147593, PW149262)